# Galactose metabolism - Yersinia pestis Z176003
KEGG pathway ypz00052
Organism: Yersinia pestis Z176003 (Prokaryotes > Bacteria > Enterobacteria > Yersinia)
Projected from a reference pathway through KEGG orthologs, so not all of it need apply to this organism.
Class: Metabolism > Carbohydrate metabolism

Galactose degradation, Leloir pathway, galactose => alpha-D-glucose-1P (module M00632, complete in this genome)
1. D-Galactose <=> alpha-D-Galactose (R10619, EC 5.1.3.3). Catalysed by aldose 1-epimerase: YPZ3_1030.
2. alpha-D-Galactose => alpha-D-Galactose 1-phosphate. ATP + alpha-D-Galactose <=> ADP + alpha-D-Galactose 1-phosphate (R01092, EC 2.7.1.6). Catalysed by galactokinase: galK (YPZ3_1031).
3. alpha-D-Galactose 1-phosphate + UDP-glucose <=> UDP-alpha-D-galactose + D-Glucose 1-phosphate. UDP-glucose + alpha-D-Galactose 1-phosphate <=> D-Glucose 1-phosphate + UDP-alpha-D-galactose (R00955, EC 2.7.7.12). Catalysed by UDPglucose--hexose-1-phosphate uridylyltransferase: galT (YPZ3_1032).
4. UDP-alpha-D-galactose <=> UDP-glucose. UDP-glucose <=> UDP-alpha-D-galactose (R00291, EC 5.1.3.2). Catalysed by UDP-glucose 4-epimerase: galE (YPZ3_1033).

Further reactions
- Galactitol => D-Tagatose. Galactitol + NAD+ <=> D-Tagatose + NADH + H+ (R02928, EC 1.1.1.16). Catalysed by galactitol 2-dehydrogenase / sorbitol dehydrogenase: YPZ3_1176.
- D-Tagatose 6-phosphate <=> D-Tagatose 1,6-bisphosphate. D-Tagatose 6-phosphate + ATP <=> D-Tagatose 1,6-bisphosphate + ADP (R03236, EC 2.7.1.11). Catalysed by 6-phosphofructokinase 1: pfkA (YPZ3_0071).
- D-Tagatose 1,6-bisphosphate <=> Glycerone phosphate + D-Glyceraldehyde 3-phosphate (R01069, EC 4.1.2.40). Catalysed by tagatose 1,6-diphosphate aldolase GatY/KbaY: agaY (YPZ3_0869); D-tagatose-1,6-bisphosphate aldolase subunit GatZ/KbaZ: agaZ (YPZ3_0881).
- D-Tagatose 6-phosphate <=> D-Tagatose 1,6-bisphosphate. CTP + D-Tagatose 6-phosphate <=> CDP + D-Tagatose 1,6-bisphosphate (R03237, EC 2.7.1.11). Catalysed by 6-phosphofructokinase 1: pfkA.
- D-Tagatose 6-phosphate <=> D-Tagatose 1,6-bisphosphate. UTP + D-Tagatose 6-phosphate <=> UDP + D-Tagatose 1,6-bisphosphate (R03238, EC 2.7.1.11). Catalysed by 6-phosphofructokinase 1: pfkA.
- D-Tagatose 6-phosphate <=> D-Tagatose 1,6-bisphosphate. ITP + D-Tagatose 6-phosphate <=> IDP + D-Tagatose 1,6-bisphosphate (R03239, EC 2.7.1.11). Catalysed by 6-phosphofructokinase 1: pfkA.
- D-Galactose <=> D-Tagatose (R13545, EC 5.3.1.4). Catalysed by L-arabinose isomerase: araA (YPZ3_1605).
- Lactose => alpha-D-Glucose + D-Galactose. Lactose + H2O <=> alpha-D-Glucose + D-Galactose (R01678, EC 3.2.1.23). Catalysed by beta-galactosidase: lacZ (YPZ3_2041).
- alpha-D-Glucose <=> alpha-D-Glucose 6-phosphate. ATP + alpha-D-Glucose <=> ADP + alpha-D-Glucose 6-phosphate (R01786, EC 2.7.1.2). Catalysed by glucokinase: glk (YPZ3_2622).
- Galactan => D-Galactose. Galactan + H2O <=> D-Galactose + Galactan (R01105, EC 3.2.1.23). Catalysed by beta-galactosidase: lacZ; beta-galactosidase: bgaB (YPZ3_0861).
- alpha-D-Galactosyl-(1->3)-1D-myo-inositol <=> D-Galactose + myo-Inositol. alpha-D-Galactosyl-(1->3)-1D-myo-inositol + H2O <=> myo-Inositol + D-Galactose (R01194, EC 3.2.1.22). Catalysed by alpha-galactosidase: YPZ3_1444.
- Raffinose => Sucrose. Raffinose + H2O <=> D-Galactose + Sucrose (R01103, EC 3.2.1.22). Catalysed by alpha-galactosidase: YPZ3_1444.
- Sucrose => D-Glucose + D-Fructose. Sucrose + H2O <=> D-Fructose + D-Glucose (R00801, EC 3.2.1.20). Catalysed by alpha-glucosidase: YPZ3_0865, malZ (YPZ3_2816).
- Melibiose => D-Galactose + D-Glucose. Melibiose + H2O <=> D-Galactose + D-Glucose (R01101, EC 3.2.1.22). Catalysed by alpha-galactosidase: YPZ3_1444.
- Stachyose => D-Galactose + Raffinose. Stachyose + H2O <=> Raffinose + D-Galactose (R03634, EC 3.2.1.22). Catalysed by alpha-galactosidase: YPZ3_1444.
- D-Gal alpha 1->6D-Gal alpha 1->6D-Glucose => Melibiose + D-Galactose. D-Gal alpha 1->6D-Gal alpha 1->6D-Glucose + H2O <=> D-Galactose + Melibiose (R05549, EC 3.2.1.22). Catalysed by alpha-galactosidase: YPZ3_1444.
- D-Glucose 1-phosphate <=> UDP-glucose. UTP + D-Glucose 1-phosphate <=> Diphosphate + UDP-glucose (R00289, EC 2.7.7.9). Catalysed by UTP--glucose-1-phosphate uridylyltransferase: galU (YPZ3_1404), galF (YPZ3_1405).
- D-Glucose 1-phosphate <=> alpha-D-Glucose 6-phosphate (R00959, EC 5.4.2.2). Catalysed by phosphoglucomutase: pgm (YPZ3_2368).
- 3-beta-D-Galactosyl-sn-glycerol <=> Glycerol + D-Galactose. 3-beta-D-Galactosyl-sn-glycerol + H2O <=> D-Galactose + Glycerol (R01104, EC 3.2.1.22). Catalysed by alpha-galactosidase: YPZ3_1444.
- Epimelibiose <=> D-Mannose + D-Galactose. Epimelibiose + H2O <=> D-Mannose + D-Galactose (R01329, EC 3.2.1.22). Catalysed by alpha-galactosidase: YPZ3_1444.
- Melibiitol <=> D-Sorbitol + D-Galactose. Melibiitol + H2O <=> D-Sorbitol + D-Galactose (R02926, EC 3.2.1.22). Catalysed by alpha-galactosidase: YPZ3_1444.
- N-Acetyl-D-galactosamine => N-Acetyl-D-galactosamine 6-phosphate. N-Acetyl-D-galactosamine + Protein N(pi)-phospho-L-histidine <=> N-Acetyl-D-galactosamine 6-phosphate + Protein histidine (R08366, EC 2.7.1.-). Catalysed by N-acetylgalactosamine PTS system EIIA component: YPZ3_0876; N-acetylgalactosamine PTS system EIIB component: manX (YPZ3_0879); N-acetylgalactosamine PTS system EIIC component: YPZ3_0878; N-acetylgalactosamine PTS system EIID component: YPZ3_0877.
- N-Acetyl-D-galactosamine 6-phosphate => D-Galactosamine 6-phosphate. N-Acetyl-D-galactosamine 6-phosphate + H2O <=> D-Galactosamine 6-phosphate + Acetate (R05168, EC 3.5.1.-). Catalysed by N-acetylgalactosamine-6-phosphate deacetylase: YPZ3_0875.
- D-Galactosamine 6-phosphate => D-Tagatose 6-phosphate. D-Galactosamine 6-phosphate + H2O <=> D-Tagatose 6-phosphate + Ammonia (R08365, EC 3.5.99.-). Catalysed by D-galactosamine 6-phosphate deaminase/isomerase: YPZ3_0880.
- D-Galactosamine => D-Galactosamine 6-phosphate. D-Galactosamine + Protein N(pi)-phospho-L-histidine <=> D-Galactosamine 6-phosphate + Protein histidine (R08367, EC 2.7.1.-). Catalysed by N-acetylgalactosamine PTS system EIIA component: YPZ3_0876.

Modules complete in this genome
- Galactose degradation, Leloir pathway, galactose => alpha-D-glucose-1P (M00632)
- UDP-Gal biosynthesis, Gal => UDP-Gal (M00554)
